KBase model GCF_000348785.1: Transport, Inner Membrane
Organism: Ilumatobacter coccineus YM16-304
28 reactions and 46 genes.
The model file names no subsystems; reactions are grouped by the subsystem or pathway that their identifiers have in BiGG, VMH, KEGG or MetaCyc, so a group may be only a fragment of its pathway.

- H2O [cytosol] + ATP [cytosol] + Cbl [extracellular space] → ADP [cytosol] + Phosphate [cytosol] + H+ [cytosol] + Cbl [cytosol]. Cob(1)alamin transport via ABC system (EC 3.6.3.33), encoded by YM304_RS16700 and YM304_RS05815 and YM304_RS05810 and YM304_RS20760.
- Phosphoenolpyruvate [cytosol] + GLUM [extracellular space] ⇌ Pyruvate [cytosol] + D-Glucosamine phosphate [cytosol]. D-glucosamine transport via PEP:Pyr PTS, encoded by YM304_RS14370.
- Phosphoenolpyruvate [cytosol] + D-Fructose [extracellular space] ⇌ Pyruvate [cytosol] + D-fructose-1-phosphate [cytosol]. D-fructose transport via PEP:Pyr PTS, encoded by YM304_RS14370.
- Phosphoenolpyruvate [cytosol] + D-Mannitol [extracellular space] ⇌ Pyruvate [cytosol] + D-mannitol-1-phosphate [cytosol]. mannitol transport via PEP:Pyr PTS, encoded by YM304_RS14370.
- Phosphoenolpyruvate [cytosol] + Maltose [extracellular space] ⇌ Pyruvate [cytosol] + maltose-6-phosphate [cytosol]. maltose transport via PEP:Pyr PTS, encoded by YM304_RS14370.
- Phosphoenolpyruvate [cytosol] + Sucrose [extracellular space] ⇌ Pyruvate [cytosol] + 6-Phosphosucrose [cytosol]. sucrose transport via PEP:Pyr PTS, encoded by YM304_RS14370.
- Phosphoenolpyruvate [cytosol] + Dulcose [extracellular space] ⇌ Pyruvate [cytosol] + Galactitol 1-phosphate [cytosol]. Galactitol transport via PEP:Pyr PTS, encoded by YM304_RS14370.
- Phosphoenolpyruvate [cytosol] + N-Acetyl-D-glucosamine [extracellular space] ⇌ Pyruvate [cytosol] + N-Acetyl-D-glucosamine 6-phosphate [cytosol]. N-Acetyl-D-glucosamine transport via PEP:Pyr PTS, encoded by YM304_RS14370.
- Phosphoenolpyruvate [cytosol] + Ursin [extracellular space] ⇌ Pyruvate [cytosol] + Arbutin-6P [cytosol]. arbutin transport via PEP:Pyr PTS, encoded by YM304_RS14370.
- Phosphoenolpyruvate [cytosol] + Sorbitol [extracellular space] ⇌ Pyruvate [cytosol] + Sorbitol 6-phosphate [cytosol]. D-sorbitol transport via PEP:Pyr PTS, encoded by YM304_RS14370.
- Phosphoenolpyruvate [cytosol] + D-Mannose [extracellular space] ⇌ Pyruvate [cytosol] + D-mannose-6-phosphate [cytosol]. D-mannose transport via PEP:Pyr PTS, encoded by YM304_RS14370.
- D-Glucose [extracellular space] + Phosphoenolpyruvate [cytosol] ⇌ Pyruvate [cytosol] + D-glucose-6-phosphate [cytosol]. D-glucose transport via PEP:Pyr PTS, encoded by YM304_RS14370.
- Phosphoenolpyruvate [cytosol] + TRHL [extracellular space] ⇌ Pyruvate [cytosol] + Trehalose 6-phosphate [cytosol]. trehalose transport via PEP:Pyr PTS, encoded by YM304_RS14370.
- H2O [cytosol] + ATP [cytosol] + Glycerol-3-phosphate [extracellular space] → ADP [cytosol] + Phosphate [cytosol] + H+ [cytosol] + Glycerol-3-phosphate [cytosol]. ATP phosphohydrolase (glycerol-3-phosphate-importing) (EC 3.6.3.20, 7.6.2.j), encoded by (YM304_RS05110 and YM304_RS01530 and YM304_RS16290) or (YM304_RS17475 and YM304_RS18480) or (YM304_RS18485 and YM304_RS17465) or (YM304_RS22975 and YM304_RS18490).
- H2O [cytosol] + ATP [cytosol] + L-Leucine [extracellular space] → ADP [cytosol] + Phosphate [cytosol] + H+ [cytosol] + L-Leucine [cytosol]. nonpolar-amino-acid-transporting ATPase (EC 3.6.3.22), encoded by (YM304_RS04315 and YM304_RS15435 and YM304_RS02810 and YM304_RS03100 and YM304_RS12405) or YM304_RS10030 or (YM304_RS12395 and YM304_RS15425 and YM304_RS03110 and YM304_RS17315) or (YM304_RS04325 and YM304_RS15440 and YM304_RS03125 and YM304_RS21835 and YM304_RS04320) or (YM304_RS15430 and YM304_RS03115 and YM304_RS12390 and YM304_RS17315).
- H2O [cytosol] + ATP [cytosol] + L-Methionine [extracellular space] → ADP [cytosol] + Phosphate [cytosol] + L-Methionine [cytosol] + H+ [cytosol]. nonpolar-amino-acid-transporting ATPase (EC 3.6.3.22), encoded by YM304_RS19875 and YM304_RS19870.
- H2O [cytosol] + ATP [cytosol] + Spermidine [extracellular space] → ADP [cytosol] + Phosphate [cytosol] + H+ [cytosol] + Spermidine [cytosol]. spermidine transport via ABC system (EC 3.6.3.31), encoded by YM304_RS20625 and YM304_RS08185.
- H2O [cytosol] + ATP [cytosol] + D-Methionine [extracellular space] → ADP [cytosol] + Phosphate [cytosol] + H+ [cytosol] + D-Methionine [cytosol]. D-methionine transport via ABC system (EC 7.4.2.j), encoded by YM304_RS19875 and YM304_RS19870.
- H2O [cytosol] + ATP [cytosol] + Putrescine [extracellular space] → ADP [cytosol] + Phosphate [cytosol] + H+ [cytosol] + Putrescine [cytosol]. putrescine transport via ABC system (EC 3.6.3.31), encoded by YM304_RS20625 and YM304_RS08185.
- H2O [cytosol] + ATP [cytosol] + L-Arabinose [extracellular space] → ADP [cytosol] + Phosphate [cytosol] + H+ [cytosol] + L-Arabinose [cytosol]. L-arabinose transport via ABC system, encoded by YM304_RS16305 and YM304_RS16300 and YM304_RS16310.
- H2O [cytosol] + ATP [cytosol] + L-Aspartate [extracellular space] → ADP [cytosol] + Phosphate [cytosol] + L-Aspartate [cytosol] + H+ [cytosol]. ATP phosphohydrolase (polar-amino-acid-importing) (EC 3.6.3.21), encoded by YM304_RS14615.
- H2O [cytosol] + ATP [cytosol] + Maltose [extracellular space] → ADP [cytosol] + Phosphate [cytosol] + H+ [cytosol] + Maltose [cytosol]. Maltose-ABC transport (EC 3.6.3.18, 3.6.3.19, 3.A.1.1.-), encoded by YM304_RS16305 and YM304_RS16300 and YM304_RS16310.
- H2O [cytosol] + ATP [cytosol] + L-Glutamate [extracellular space] → ADP [cytosol] + Phosphate [cytosol] + L-Glutamate [cytosol] + H+ [cytosol]. ATP phosphohydrolase (polar-amino-acid-importing) (EC 3.6.3.21), encoded by YM304_RS14615.
- H2O [cytosol] + ATP [cytosol] + D-Ribose [extracellular space] → ADP [cytosol] + Phosphate [cytosol] + H+ [cytosol] + D-Ribose [cytosol]. monosaccharide-transporting ATPase (EC 3.6.3.17), encoded by YM304_RS20165 and YM304_RS20160 and YM304_RS15915 and YM304_RS15910.
- H2O [cytosol] + ATP [cytosol] + L-Isoleucine [extracellular space] → ADP [cytosol] + Phosphate [cytosol] + H+ [cytosol] + L-Isoleucine [cytosol]. nonpolar-amino-acid-transporting ATPase (EC 3.6.3.22), encoded by (YM304_RS04315 and YM304_RS15435 and YM304_RS02810 and YM304_RS03100 and YM304_RS12405) or YM304_RS10030 or (YM304_RS12395 and YM304_RS15425 and YM304_RS03110 and YM304_RS17315) or (YM304_RS04325 and YM304_RS15440 and YM304_RS04320 and YM304_RS21835 and YM304_RS03125) or (YM304_RS15430 and YM304_RS03115 and YM304_RS12390 and YM304_RS17315).
- H2O [cytosol] + ATP [cytosol] + L-Valine [extracellular space] → ADP [cytosol] + Phosphate [cytosol] + H+ [cytosol] + L-Valine [cytosol]. nonpolar-amino-acid-transporting ATPase (EC 3.6.3.22), encoded by (YM304_RS04315 and YM304_RS15435 and YM304_RS02810 and YM304_RS03100 and YM304_RS12405) or YM304_RS10030 or (YM304_RS12395 and YM304_RS15425 and YM304_RS03110 and YM304_RS17315) or (YM304_RS04325 and YM304_RS15440 and YM304_RS04320 and YM304_RS21835 and YM304_RS03125) or (YM304_RS15430 and YM304_RS03115 and YM304_RS12390 and YM304_RS17315).
- H2O [cytosol] + ATP [cytosol] + Thiamin [extracellular space] → ADP [cytosol] + Phosphate [cytosol] + H+ [cytosol] + Thiamin [cytosol]. thiamine transport via ABC system (EC 7.6.2.p), encoded by YM304_RS05890 and YM304_RS05885.
- H2O [cytosol] + ATP [cytosol] + D-Glucose [extracellular space] → ADP [cytosol] + Phosphate [cytosol] + D-Glucose [cytosol] + H+ [cytosol]. D-Glucose-ABC transport (EC 7.5.2.-), encoded by YM304_RS16305 and YM304_RS16300 and YM304_RS16310.